One subsystem of 28141.1048 (emmamglass/ProbioticsAndWomensHealth), a genome-scale metabolic model of Cronobacter sakazakii: 12 reactions and 13 genes.
The model file names no subsystems; reactions are grouped by the subsystem or pathway that their identifiers have in BiGG, VMH, KEGG or MetaCyc, so a group may be only a fragment of its pathway.
Identifiers like lrz:BJI69_11915 are KEGG genes, often of other species, which seem to stand in for this genome's matching genes.

reaction | equation | compartment | EC | gene rule | PMID
Cdp-Me Kinase | 4--cytidine5-diphospho-2-C-methyl-D-erythritol + ATP <=> 2-phospho-4--cytidine5-diphospho-2-C-methyl-D-erythritol + ADP + H+ | cytosol | 2.7.1.148 | lrz:BJI69_11915 or esa:ESA_01495 | -
1-Deoxy-D-xylulose-5-phosphate isomeroreductase | 2-C-methyl-D-erythritol4-phosphate + NADP <=> NADPH + H+ + 1-deoxy-D-xylulose5-phosphate | cytosol | 1.1.1.267 | csj:CSK29544_00095 | -
2-C-methyl-D-erythritol 2,4-cyclodiphosphate synthase | 2-C-methyl-D-erythritol2-4-cyclodiphosphate + CMP => 2-phospho-4--cytidine5-diphospho-2-C-methyl-D-erythritol | cytosol | 4.6.1.12 | esa:ESA_00545 | -
(E)-4-hydroxy-3-methylbut-2-en-1-yl-diphosphate:oxidized ferredoxin | 2 H+ + 2-C-methyl-D-erythritol2-4-cyclodiphosphate + 2 Reducedferredoxin <=> H2O + 1-Hydroxy-2-methyl-2-butenyl 4-diphosphate + 2 Oxidizedferredoxin | cytosol | 1.17.7.1 | esa:ESA_00745 | -
(E)-4-hydroxy-3-methylbut-2-en-1-yl diphosphate reductase | 1-Hydroxy-2-methyl-2-butenyl 4-diphosphate + NADH + H+ => H2O + NAD + DMAPP | cytosol | 1.17.1.2 | sth:STH1670 or csk:ES15_3289 | -
(2E,6E)-farnesyl diphosphate synthetase | DMAPP + Isopentenyldiphosphate => PPi + H+ + Geranyldiphosphate | cytosol | 2.5.1.1 | csj:CSK29544_04157 or csj:CSK29544_01603 | -
(2E,6E)-farnesyl diphosphate synthase | Isopentenyldiphosphate + Geranyldiphosphate => Farnesyldiphosphate + PPi + H+ | cytosol | 2.5.1.10 | csj:CSK29544_04157 or csj:CSK29544_01603 | -
Trans,Trans-Farnesyl-Diphosphate:Isopentenyl-Diphosphate Farnesyltranstransferase | Isopentenyldiphosphate + Farnesyldiphosphate => Geranylgeranyl diphosphate + PPi + H+ | cytosol | 2.5.1.29 | csj:CSK29544_01603 | -
(2E,6E)-Farnesyl-Diphosphate:Isopentenyl-Diphosphate Farnesyltranstransferase (Adding 5 Isopentenyl Units) | 5 Isopentenyldiphosphate + Farnesyldiphosphate => 5 PPi + 5 H+ + Farnesylfarnesylgeraniol | cytosol | 2.5.1.90 | csk:ES15_3531 | -
Isopentenylpyrophosphate Isomerase | Isopentenyldiphosphate <=> DMAPP | cytosol | 5.3.3.2 | fmr:Fuma_04616 or csj:CSK29544_01601 | -
(E)-4-hydroxy-3-methylbut-2-en-1-yl diphosphate reductase | NADPH + H+ + 1-Hydroxy-2-methyl-2-butenyl 4-diphosphate => H2O + NADP + Isopentenyldiphosphate | cytosol | 1.17.1.2 | sth:STH1670 or csk:ES15_3289 | -
Di-Trans,Poly-Cis-Decaprenyl-Diphosphate:Isopentenyl-Diphosphate | trans,trans,cis-Geranylgeranyl diphosphate + 7 Isopentenyldiphosphate => Bactoprenyl diphosphate + 7 PPi + 7 H+ | cytosol | 2.5.1.31 | esa:ESA_03168 | -

Subsystem: Terpenoid backbone biosynthesis